Carbon metabolism - Kutzneria albida
KEGG pathway kal01200
Organism: Kutzneria albida (Prokaryotes > Bacteria > Actinomycetota > Kutzneria)
Projected from a reference pathway through KEGG orthologs, so not all of it need apply to this organism.
Class: Pathway map

Carbon metabolism is the most basic aspect of life. This map presents an overall view of central carbon metabolism, where the number of carbons is shown for each compound denoted by a circle, excluding a cofactor (CoA, CoM, THF, or THMPT) that is replaced by an asterisk. The map contains carbon utilization pathways of glycolysis (map00010), pentose phosphate pathway (map00030), and citrate cycle (map00020), and six known carbon fixation pathways (map00710 and map00720) as well as some pathways of methane metabolism (map00680). The six carbon fixation pathways are: (1) reductive pentose phosphate cycle (Calvin cycle) in plants and cyanobacteria that perform oxygenic photosynthesis, (2) reductive citrate cycle in photosynthetic green sulfur bacteria and some chemolithoautotrophs, (3) 3-hydroxypropionate bi-cycle in photosynthetic green nonsulfur bacteria, two variants of 4-hydroxybutyrate pathways in Crenarchaeota called (4) hydroxypropionate-hydroxybutyrate cycle and (5) dicarboxylate-hydroxybutyrate cycle, and (6) reductive acetyl-CoA pathway in methanogenic bacteria.

Pentose phosphate pathway (Pentose phosphate cycle) (module M00004, complete in this genome):
(1) beta-D-Glucose 6-phosphate => D-Glucono-1,5-lactone 6-phosphate. beta-D-Glucose 6-phosphate + NADP+ <=> D-Glucono-1,5-lactone 6-phosphate + NADPH + H+ (R02736, EC 1.1.1.363, 1.1.1.49). Catalysed by glucose-6-phosphate 1-dehydrogenase: KALB_2809. Alternatively: beta-D-Glucose 6-phosphate + NAD+ <=> D-Glucono-1,5-lactone 6-phosphate + NADH + H+ (R10907, EC 1.1.1.363). Catalysed by glucose-6-phosphate 1-dehydrogenase: KALB_2809.
(2) D-Glucono-1,5-lactone 6-phosphate => 6-Phospho-D-gluconate. D-Glucono-1,5-lactone 6-phosphate + H2O <=> 6-Phospho-D-gluconate (R02035, EC 3.1.1.31). Catalysed by 6-phosphogluconolactonase: KALB_2807; 6-phosphogluconolactonase: KALB_2644, KALB_5548.
(3) 6-Phospho-D-gluconate => D-Ribulose 5-phosphate. 6-Phospho-D-gluconate + NADP+ <=> D-Ribulose 5-phosphate + CO2 + NADPH + H+ (R01528, EC 1.1.1.44). Catalysed by 6-phosphogluconate dehydrogenase: KALB_3, KALB_7002. Alternatively: 6-Phospho-D-gluconate + NAD+ <=> D-Ribulose 5-phosphate + CO2 + NADH + H+ (R10221, EC 1.1.1.343). Catalysed by 6-phosphogluconate dehydrogenase: KALB_3, KALB_7002.
(4) D-Ribulose 5-phosphate <=> D-Xylulose 5-phosphate (R01529, EC 5.1.3.1). Catalysed by ribulose-phosphate 3-epimerase: KALB_2780.
(5) From the product of step 3: D-Ribulose 5-phosphate <=> D-Ribose 5-phosphate. D-Ribose 5-phosphate <=> D-Ribulose 5-phosphate (R01056, EC 5.3.1.6). Catalysed by ribose 5-phosphate isomerase B: KALB_1539, KALB_8399.
(6) D-Ribose 5-phosphate + D-Xylulose 5-phosphate <=> Sedoheptulose 7-phosphate + D-Glyceraldehyde 3-phosphate. Sedoheptulose 7-phosphate + D-Glyceraldehyde 3-phosphate <=> D-Ribose 5-phosphate + D-Xylulose 5-phosphate (R01641, EC 2.2.1.1). Catalysed by transketolase: KALB_2812, KALB_4587, KALB_7055, KALB_7056.
(7) Sedoheptulose 7-phosphate + D-Glyceraldehyde 3-phosphate <=> D-Erythrose 4-phosphate + D-Fructose 6-phosphate (R08575, EC 2.2.1.2). Catalysed by transaldolase: KALB_2811, KALB_5402.
(8) D-Erythrose 4-phosphate + D-Xylulose 5-phosphate <=> D-Fructose 6-phosphate + D-Glyceraldehyde 3-phosphate. D-Fructose 6-phosphate + D-Glyceraldehyde 3-phosphate <=> D-Erythrose 4-phosphate + D-Xylulose 5-phosphate (R01067, EC 2.2.1.1). Catalysed by transketolase: KALB_2812, KALB_4587, KALB_7055, KALB_7056.
(9) D-Fructose 6-phosphate <=> alpha-D-Glucose 6-phosphate. alpha-D-Glucose 6-phosphate <=> D-Fructose 6-phosphate (R13199, EC 5.3.1.9). Catalysed by glucose-6-phosphate isomerase: KALB_2810.
(10) alpha-D-Glucose 6-phosphate <=> beta-D-Glucose 6-phosphate (R02739, EC 5.3.1.9). Catalysed by glucose-6-phosphate isomerase: KALB_2810.

Glycolysis (Embden-Meyerhof pathway), glucose => pyruvate (module M00001, complete in this genome):
(1) alpha-D-Glucose => alpha-D-Glucose 6-phosphate. ATP + alpha-D-Glucose <=> ADP + alpha-D-Glucose 6-phosphate (R01786, EC 2.7.1.2). Catalysed by glucokinase: KALB_149, KALB_1990, KALB_8616, KALB_8704. Alternatively: Polyphosphate + alpha-D-Glucose <=> Polyphosphate + alpha-D-Glucose 6-phosphate (R02189, EC 2.7.1.63). Catalysed by polyphosphate glucokinase: KALB_6847.
(2) alpha-D-Glucose 6-phosphate <=> D-Fructose 6-phosphate. Reaction R13199 (KALB_2810), as in step 9 of module M00004.
(3) D-Fructose 6-phosphate => D-Fructose 1,6-bisphosphate. ATP + D-Fructose 6-phosphate <=> ADP + D-Fructose 1,6-bisphosphate (R00756, EC 2.7.1.11). Catalysed by ATP-dependent phosphofructokinase / diphosphate-dependent phosphofructokinase: KALB_1994.
(4) D-Fructose 1,6-bisphosphate <=> Glycerone phosphate + D-Glyceraldehyde 3-phosphate (R01068, EC 4.1.2.13). Catalysed by fructose-bisphosphate aldolase, class II: KALB_8605, KALB_8618; fructose-bisphosphate aldolase, class I: KALB_4168.
(5) Glycerone phosphate <=> D-Glyceraldehyde 3-phosphate. D-Glyceraldehyde 3-phosphate <=> Glycerone phosphate (R01015, EC 5.3.1.1). Catalysed by triosephosphate isomerase (TIM): KALB_2803.
(6) D-Glyceraldehyde 3-phosphate <=> 3-Phospho-D-glyceroyl phosphate. D-Glyceraldehyde 3-phosphate + Orthophosphate + NAD+ <=> 3-Phospho-D-glyceroyl phosphate + NADH + H+ (R01061, EC 1.2.1.12). Catalysed by glyceraldehyde 3-phosphate dehydrogenase (phosphorylating): KALB_2801, KALB_3637.
(7) 3-Phospho-D-glyceroyl phosphate <=> 3-Phospho-D-glycerate. ATP + 3-Phospho-D-glycerate <=> ADP + 3-Phospho-D-glyceroyl phosphate (R01512, EC 2.7.2.3). Catalysed by phosphoglycerate kinase: KALB_2802.
(8) 3-Phospho-D-glycerate <=> 2-Phospho-D-glycerate. 2-Phospho-D-glycerate <=> 3-Phospho-D-glycerate (R01518, EC 5.4.2.11). Catalysed by 2,3-bisphosphoglycerate-dependent phosphoglycerate mutase: KALB_8376; 2,3-bisphosphoglycerate-dependent phosphoglycerate mutase: KALB_2497.
(9) 2-Phospho-D-glycerate <=> Phosphoenolpyruvate. 2-Phospho-D-glycerate <=> Phosphoenolpyruvate + H2O (R00658, EC 4.2.1.11). Catalysed by enolase 1/2/3: KALB_804.
(10) Phosphoenolpyruvate => Pyruvate. ATP + Pyruvate <=> ADP + Phosphoenolpyruvate (R00200, EC 2.7.1.40). Catalysed by pyruvate kinase: KALB_4183, KALB_7014.

Citrate cycle (TCA cycle, Krebs cycle) (module M00009, complete in this genome):
(1) Acetyl-CoA + Oxaloacetate <=> Citrate. Citrate + CoA <=> Acetyl-CoA + H2O + Oxaloacetate (R00351, EC 2.3.3.1, 2.3.3.5). Catalysed by citrate synthase: KALB_2471, KALB_2472, KALB_603, KALB_623, KALB_6333.
(2) Citrate => Isocitrate. Citrate <=> cis-Aconitate + H2O (R01325, EC 4.2.1.3). Catalysed by aconitate hydratase: KALB_2962. Then: Isocitrate <=> cis-Aconitate + H2O (R01900, EC 4.2.1.3). Catalysed by aconitate hydratase: KALB_2962. Alternatively: Citrate <=> Isocitrate (R01324, EC 4.2.1.3). Catalysed by aconitate hydratase: KALB_2962.
(3) Isocitrate => 2-Oxoglutarate. Isocitrate + NADP+ <=> Oxalosuccinate + NADPH + H+ (R01899, EC 1.1.1.42). Catalysed by isocitrate dehydrogenase: KALB_8052. Then: Oxalosuccinate <=> 2-Oxoglutarate + CO2 (R00268, EC 1.1.1.42). Catalysed by isocitrate dehydrogenase: KALB_8052. Alternatively: Isocitrate + NADP+ <=> 2-Oxoglutarate + CO2 + NADPH + H+ (R00267, EC 1.1.1.42). Catalysed by isocitrate dehydrogenase: KALB_8052.
(4) 2-Oxoglutarate + Enzyme N6-(lipoyl)lysine => [Dihydrolipoyllysine-residue succinyltransferase] S-succinyldihydrolipoyllysine. 2-Oxoglutarate + Thiamin diphosphate <=> 3-Carboxy-1-hydroxypropyl-ThPP + CO2 (R00621, EC 1.2.4.2). Catalysed by multifunctional 2-oxoglutarate metabolism enzyme: KALB_7840. Then: 3-Carboxy-1-hydroxypropyl-ThPP + Enzyme N6-(lipoyl)lysine <=> [Dihydrolipoyllysine-residue succinyltransferase] S-succinyldihydrolipoyllysine + Thiamin diphosphate (R03316, EC 1.2.4.2). Catalysed by multifunctional 2-oxoglutarate metabolism enzyme: KALB_7840. Alternatively: 2-Oxoglutarate + Enzyme N6-(lipoyl)lysine <=> [Dihydrolipoyllysine-residue succinyltransferase] S-succinyldihydrolipoyllysine + CO2 (R01700, EC 1.2.4.2). Catalysed by multifunctional 2-oxoglutarate metabolism enzyme: KALB_7840.
(5) [Dihydrolipoyllysine-residue succinyltransferase] S-succinyldihydrolipoyllysine => Succinyl-CoA + Enzyme N6-(dihydrolipoyl)lysine. Succinyl-CoA + Enzyme N6-(dihydrolipoyl)lysine <=> CoA + [Dihydrolipoyllysine-residue succinyltransferase] S-succinyldihydrolipoyllysine (R02570, EC 2.3.1.61). Catalysed by multifunctional 2-oxoglutarate metabolism enzyme: KALB_7840.
(6) Enzyme N6-(dihydrolipoyl)lysine => Enzyme N6-(lipoyl)lysine. Enzyme N6-(dihydrolipoyl)lysine + NAD+ <=> Enzyme N6-(lipoyl)lysine + NADH + H+ (R07618, EC 1.8.1.4). Catalysed by dihydrolipoyl dehydrogenase: KALB_1941.
* Alternative to steps 4-5: 2-Oxoglutarate <=> Succinyl-CoA. 2 Reduced ferredoxin + Succinyl-CoA + CO2 + 2 H+ <=> 2 Oxidized ferredoxin + 2-Oxoglutarate + CoA (R01197, EC 1.2.7.11, 1.2.7.3). Catalysed by 2-oxoglutarate/2-oxoacid ferredoxin oxidoreductase subunit alpha: KALB_8281; 2-oxoglutarate/2-oxoacid ferredoxin oxidoreductase subunit beta: KALB_8282.
(7) Succinyl-CoA <=> Succinate. ATP + Succinate + CoA <=> ADP + Orthophosphate + Succinyl-CoA (R00405, EC 6.2.1.5). Catalysed by succinyl-CoA synthetase alpha subunit: KALB_8106; succinyl-CoA synthetase beta subunit: KALB_8107.
(8) Succinate <=> Fumarate. Quinone + Succinate <=> Hydroquinone + Fumarate (R02164, EC 1.3.5.1). Catalysed by succinate dehydrogenase flavoprotein subunit: KALB_3188, KALB_6681, KALB_8035; succinate dehydrogenase iron-sulfur subunit: KALB_3187, KALB_6680, KALB_8036; succinate dehydrogenase cytochrome b subunit: KALB_3189, KALB_8033; succinate dehydrogenase membrane anchor subunit: KALB_8034.
(9) Fumarate <=> (S)-Malate. (S)-Malate <=> Fumarate + H2O (R01082, EC 4.2.1.2). Catalysed by fumarate hydratase, class I: KALB_6863; fumarate hydratase, class II: KALB_5593, KALB_887.
(10) (S)-Malate <=> Oxaloacetate. (S)-Malate + NAD+ <=> Oxaloacetate + NADH + H+ (R00342, EC 1.1.1.37). Catalysed by malate dehydrogenase: KALB_8067.

Glyoxylate cycle (module M00012, complete in this genome):
(1) Acetyl-CoA + Oxaloacetate <=> Citrate. Reaction R00351 (KALB_2471, KALB_2472, KALB_603, KALB_623, KALB_6333), as in step 1 of module M00009.
(2) Citrate => cis-Aconitate. Reaction R01325 (KALB_2962), as in step 2 of module M00009.
(3) cis-Aconitate => Isocitrate. Reaction R01900 (KALB_2962), as in step 2 of module M00009.
(4) Isocitrate => Glyoxylate. Isocitrate <=> Succinate + Glyoxylate (R00479, EC 4.1.3.1). Catalysed by isocitrate/methylisocitrate lyase: KALB_3799.
(5) Acetyl-CoA + Glyoxylate => (S)-Malate. (S)-Malate + CoA <=> Acetyl-CoA + H2O + Glyoxylate (R00472, EC 2.3.3.9). Catalysed by malate synthase: KALB_3798, KALB_4496. Alternatively: L-Malyl-CoA <=> Acetyl-CoA + Glyoxylate (R00473, EC 4.1.3.24). Catalysed by malyl-CoA/(S)-citramalyl-CoA lyase: KALB_2473. Then: L-Malyl-CoA + H2O <=> (S)-Malate + CoA (R10612). No gene is listed for this reaction.
(6) (S)-Malate <=> Oxaloacetate. Reaction R00342 (KALB_8067), as in step 10 of module M00009.

Methylcitrate cycle (module M00982, complete in this genome):
(1) Oxaloacetate + Propanoyl-CoA <=> 2-Methylcitrate. 2-Methylcitrate + CoA <=> Propanoyl-CoA + Oxaloacetate + H2O (R00931, EC 2.3.3.5). Catalysed by 2-methylcitrate synthase: KALB_6333.
(2) 2-Methylcitrate => 2-Methyl-trans-aconitate. Reaction R11263. No gene is listed for this step.
(3) 2-Methyl-trans-aconitate => (Z)-But-2-ene-1,2,3-tricarboxylate. Reaction R11264. No gene is listed for this step.
* Alternative to steps 2-3: 2-Methylcitrate => (Z)-But-2-ene-1,2,3-tricarboxylate. 2-Methylcitrate <=> (Z)-But-2-ene-1,2,3-tricarboxylate + H2O (R04424, EC 4.2.1.79). Catalysed by 2-methylcitrate dehydratase: KALB_6334.
(4) (Z)-But-2-ene-1,2,3-tricarboxylate <=> (2S,3R)-3-Hydroxybutane-1,2,3-tricarboxylate. (2S,3R)-3-Hydroxybutane-1,2,3-tricarboxylate <=> (Z)-But-2-ene-1,2,3-tricarboxylate + H2O (R04425, EC 4.2.1.99). Catalysed by aconitate hydratase A / 2-methylisocitrate dehydratase: KALB_2962.
(5) (2S,3R)-3-Hydroxybutane-1,2,3-tricarboxylate <=> Succinate. (2S,3R)-3-Hydroxybutane-1,2,3-tricarboxylate <=> Pyruvate + Succinate (R00409, EC 4.1.3.30). Catalysed by isocitrate/methylisocitrate lyase: KALB_3799.
(6) Succinate <=> Fumarate. Reaction R02164 (KALB_3188, KALB_6681, KALB_8035, KALB_3187, KALB_6680, KALB_8036, KALB_3189, KALB_8033, KALB_8034), as in step 8 of module M00009.
(7) Fumarate <=> (S)-Malate. Reaction R01082 (KALB_6863, KALB_5593, KALB_887), as in step 9 of module M00009.
(8) (S)-Malate <=> Oxaloacetate. Reaction R00342 (KALB_8067), as in step 10 of module M00009.

Entner-Doudoroff pathway, glucose-6P => glyceraldehyde-3P + pyruvate (module M00008, complete in this genome):
(1) beta-D-Glucose 6-phosphate => D-Glucono-1,5-lactone 6-phosphate. Reaction R02736 (KALB_2809), as in step 1 of module M00004.
(2) D-Glucono-1,5-lactone 6-phosphate => 6-Phospho-D-gluconate. Reaction R02035 (KALB_2807, KALB_2644, KALB_5548), as in step 2 of module M00004.
(3) 6-Phospho-D-gluconate => 2-Dehydro-3-deoxy-6-phospho-D-gluconate. 6-Phospho-D-gluconate <=> 2-Dehydro-3-deoxy-6-phospho-D-gluconate + H2O (R02036, EC 4.2.1.12). Catalysed by phosphogluconate dehydratase: KALB_6684.
(4) 2-Dehydro-3-deoxy-6-phospho-D-gluconate <=> D-Glyceraldehyde 3-phosphate + Pyruvate (R05605, EC 4.1.2.14). Catalysed by 2-dehydro-3-deoxyphosphogluconate aldolase / (4S)-4-hydroxy-2-oxoglutarate aldolase: KALB_3867, KALB_6685.

Glycine cleavage system (module M00621, complete in this genome):
(1) Glycine + Lipoylprotein <=> [Protein]-S8-aminomethyldihydrolipoyllysine + CO2 (R03425, EC 1.4.4.2). Catalysed by glycine cleavage system P protein (glycine dehydrogenase): KALB_3683.
(2) [Protein]-S8-aminomethyldihydrolipoyllysine + Tetrahydrofolate <=> Dihydrolipoylprotein + 5,10-Methylenetetrahydrofolate + Ammonia (R04125, EC 2.1.2.10). Catalysed by glycine cleavage system T protein (aminomethyltransferase): KALB_1948, KALB_8114.
(3) Dihydrolipoylprotein => Lipoylprotein. Dihydrolipoylprotein + NAD+ <=> Lipoylprotein + NADH + H+ (R03815, EC 1.8.1.4). Catalysed by dihydrolipoyl dehydrogenase: KALB_1941.
(4) From the substrate of step 2: Glycine + Tetrahydrofolate => Ammonia + 5,10-Methylenetetrahydrofolate. Glycine + Tetrahydrofolate + NAD+ <=> 5,10-Methylenetetrahydrofolate + Ammonia + CO2 + NADH + H+ (R01221, EC 1.4.1.27). Catalysed by glycine cleavage system P protein (glycine dehydrogenase): KALB_3683; dihydrolipoyl dehydrogenase: KALB_1941; glycine cleavage system T protein (aminomethyltransferase): KALB_1948, KALB_8114; glycine cleavage system H protein: KALB_3677, KALB_8115.

Serine biosynthesis, glycerate-3P => serine (module M00020, complete in this genome):
(1) 3-Phospho-D-glycerate => 3-Phosphonooxypyruvate. 3-Phospho-D-glycerate + NAD+ <=> 3-Phosphonooxypyruvate + NADH + H+ (R01513, EC 1.1.1.95). Catalysed by D-3-phosphoglycerate dehydrogenase / 2-oxoglutarate reductase: KALB_2003, KALB_7413.
(2) 3-Phosphonooxypyruvate => O-Phospho-L-serine. O-Phospho-L-serine + 2-Oxoglutarate <=> 3-Phosphonooxypyruvate + L-Glutamate (R04173, EC 2.6.1.52). Catalysed by phosphoserine aminotransferase: KALB_601.
(3) O-Phospho-L-serine => L-Serine. O-Phospho-L-serine + H2O <=> L-Serine + Orthophosphate (R00582, EC 3.1.3.3). Catalysed by phosphoserine phosphatase: KALB_1231.

Propanoyl-CoA metabolism, propanoyl-CoA => succinyl-CoA (module M00741, complete in this genome):
(1) Propanoyl-CoA => (S)-Methylmalonyl-CoA. ATP + Propanoyl-CoA + HCO3- <=> ADP + Orthophosphate + (S)-Methylmalonyl-CoA (R01859, EC 6.4.1.3). Catalysed by acetyl-CoA/propionyl-CoA/long-chain acyl-CoA carboxylase, biotin carboxylase, biotin carboxyl carrier protein: KALB_7969; acetyl-CoA/propionyl-CoA carboxylase carboxyl transferase subunit: KALB_1214; propionyl-CoA/long-chain acyl-CoA carboxylase carboxyl transferase subunit: KALB_7963; acyl-CoA carboxylase epsilon subunit: KALB_7964.
(2) (S)-Methylmalonyl-CoA => (R)-Methylmalonyl-CoA. (R)-Methylmalonyl-CoA <=> (S)-Methylmalonyl-CoA (R02765, EC 5.1.99.1). Catalysed by methylmalonyl-CoA/ethylmalonyl-CoA epimerase: KALB_7547.
(3) (R)-Methylmalonyl-CoA <=> Succinyl-CoA (R00833, EC 5.4.99.2). Catalysed by methylmalonyl-CoA mutase: KALB_2858, KALB_2859.

Reductive pentose phosphate cycle (Calvin cycle) (module M00165, partly present):
(1) CO2 + D-Ribulose 1,5-bisphosphate => 3-Phospho-D-glycerate. Reaction R00024. No gene is listed for this step.
(2) 3-Phospho-D-glycerate <=> 3-Phospho-D-glyceroyl phosphate. Reaction R01512 (KALB_2802), as in step 7 of module M00001.
(3) 3-Phospho-D-glyceroyl phosphate <=> D-Glyceraldehyde 3-phosphate. Reaction R01061 (KALB_2801, KALB_3637), as in step 6 of module M00001.
(4) D-Glyceraldehyde 3-phosphate <=> Glycerone phosphate. Reaction R01015 (KALB_2803), as in step 5 of module M00001.
(5) D-Glyceraldehyde 3-phosphate + Glycerone phosphate <=> D-Fructose 1,6-bisphosphate. Reaction R01068 (KALB_8605, KALB_8618, KALB_4168), as in step 4 of module M00001.
(6) D-Fructose 1,6-bisphosphate => D-Fructose 6-phosphate. D-Fructose 1,6-bisphosphate + H2O <=> D-Fructose 6-phosphate + Orthophosphate (R00762, EC 3.1.3.11). Catalysed by fructose-1,6-bisphosphatase II: KALB_890.
(7) D-Fructose 6-phosphate + D-Glyceraldehyde 3-phosphate <=> D-Erythrose 4-phosphate + D-Xylulose 5-phosphate. Reaction R01067 (KALB_2812, KALB_4587, KALB_7055, KALB_7056), as in step 8 of module M00004.
(8) D-Erythrose 4-phosphate + Glycerone phosphate => Sedoheptulose 1,7-bisphosphate. Sedoheptulose 1,7-bisphosphate <=> Glycerone phosphate + D-Erythrose 4-phosphate (R01829, EC 4.1.2.13). Catalysed by fructose-bisphosphate aldolase, class II: KALB_8605, KALB_8618; fructose-bisphosphate aldolase, class I: KALB_4168.
(9) From the product of step 7: D-Erythrose 4-phosphate + D-Fructose 6-phosphate <=> Sedoheptulose 7-phosphate + D-Glyceraldehyde 3-phosphate. Reaction R08575 (KALB_2811, KALB_5402), as in step 7 of module M00004.
(10) From the product of step 8: Sedoheptulose 1,7-bisphosphate => Sedoheptulose 7-phosphate. Reaction R01845. No gene is listed for this step.
(11) Sedoheptulose 7-phosphate + D-Glyceraldehyde 3-phosphate <=> D-Ribose 5-phosphate + D-Xylulose 5-phosphate. Reaction R01641 (KALB_2812, KALB_4587, KALB_7055, KALB_7056), as in step 6 of module M00004.
(12) D-Ribose 5-phosphate <=> D-Ribulose 5-phosphate. Reaction R01056 (KALB_1539, KALB_8399), as in step 5 of module M00004.
(13) From the product of step 11: D-Xylulose 5-phosphate <=> D-Ribulose 5-phosphate. Reaction R01529 (KALB_2780), as in step 4 of module M00004.
(14) D-Ribulose 5-phosphate => D-Ribulose 1,5-bisphosphate. Reaction R01523. No gene is listed for this step.

Reductive citrate cycle (Arnon-Buchanan cycle) (module M00173, partly present):
(1) Acetyl-CoA <=> Pyruvate. 2 Reduced ferredoxin + Acetyl-CoA + CO2 + 2 H+ <=> 2 Oxidized ferredoxin + Pyruvate + CoA (R01196, EC 1.2.7.11). Catalysed by 2-oxoglutarate/2-oxoacid ferredoxin oxidoreductase subunit alpha: KALB_8281; 2-oxoglutarate/2-oxoacid ferredoxin oxidoreductase subunit beta: KALB_8282.
(2) Pyruvate => Phosphoenolpyruvate. ATP + Pyruvate + H2O <=> AMP + Phosphoenolpyruvate + Orthophosphate (R00199, EC 2.7.9.2). Catalysed by pyruvate, water dikinase: KALB_3639. Alternatively: ATP + Pyruvate + Orthophosphate <=> AMP + Phosphoenolpyruvate + Diphosphate (R00206, EC 2.7.9.1). Catalysed by pyruvate, orthophosphate dikinase: KALB_5822.
(3) Phosphoenolpyruvate => Oxaloacetate. Reaction R00345. No gene is listed for this step.
* Alternative to steps 2-3: Pyruvate => Oxaloacetate. ATP + Pyruvate + HCO3- <=> ADP + Orthophosphate + Oxaloacetate (R00344, EC 6.4.1.1). Catalysed by pyruvate carboxylase: KALB_7366.
(4) Oxaloacetate <=> (S)-Malate. Reaction R00342 (KALB_8067), as in step 10 of module M00009.
(5) (S)-Malate <=> Fumarate. Reaction R01082 (KALB_6863, KALB_5593, KALB_887), as in step 9 of module M00009.
(6) Fumarate <=> Succinate. Reaction R02164 (KALB_3188, KALB_6681, KALB_8035, KALB_3187, KALB_6680, KALB_8036, KALB_3189, KALB_8033, KALB_8034), as in step 8 of module M00009.
(7) Succinate <=> Succinyl-CoA. Reaction R00405 (KALB_8106, KALB_8107), as in step 7 of module M00009.
(8) Succinyl-CoA <=> 2-Oxoglutarate. Reaction R01197 (KALB_8281, KALB_8282), as in the alternative to steps 4-5 of module M00009.
(9) 2-Oxoglutarate <=> Isocitrate. Reaction R00267 (KALB_8052), as in step 3 of module M00009.
(10) Isocitrate => cis-Aconitate. Reaction R01900 (KALB_2962), as in step 2 of module M00009.
(11) cis-Aconitate => Citrate. Reaction R01325 (KALB_2962), as in step 2 of module M00009.
(12) Citrate => (3S)-Citryl-CoA. Reaction R01322. No gene is listed for this step.
(13) (3S)-Citryl-CoA => Oxaloacetate + Acetyl-CoA. Reaction R00354. No gene is listed for this step.

Methylaspartate cycle (module M00740, partly present):
(1) Oxaloacetate + Acetyl-CoA <=> Citrate. Reaction R00351 (KALB_2471, KALB_2472, KALB_603, KALB_623, KALB_6333), as in step 1 of module M00009.
(2) Citrate => cis-Aconitate. Reaction R01325 (KALB_2962), as in step 2 of module M00009.
(3) cis-Aconitate => Isocitrate. Reaction R01900 (KALB_2962), as in step 2 of module M00009.
(4) Isocitrate => Oxalosuccinate. Reaction R01899 (KALB_8052), as in step 3 of module M00009.
(5) Oxalosuccinate => 2-Oxoglutarate. Reaction R00268 (KALB_8052), as in step 3 of module M00009.
(6) 2-Oxoglutarate <=> L-Glutamate. L-Glutamate + NADP+ + H2O <=> 2-Oxoglutarate + Ammonia + NADPH + H+ (R00248, EC 1.4.1.3). Catalysed by glutamate dehydrogenase (NAD(P)+): KALB_2840.
(7) L-Glutamate => L-threo-3-Methylaspartate. L-threo-3-Methylaspartate <=> L-Glutamate (R00262, EC 5.4.99.1). Catalysed by methylaspartate mutase sigma subunit: KALB_1482.
(8) L-threo-3-Methylaspartate => Mesaconate. L-threo-3-Methylaspartate <=> Mesaconate + Ammonia (R03696, EC 4.3.1.2). Catalysed by methylaspartate ammonia-lyase: KALB_5717.
(9) Mesaconate => 2-Methylfumaryl-CoA. Reaction R10904. No gene is listed for this step.
(10) 2-Methylfumaryl-CoA <=> L-erythro-3-Methylmalyl-CoA. Reaction R05076. No gene is listed for this step.
(11) L-erythro-3-Methylmalyl-CoA <=> Glyoxylate. Propanoyl-CoA + Glyoxylate <=> L-erythro-3-Methylmalyl-CoA (R00934, EC 4.1.3.24). Catalysed by malyl-CoA/(S)-citramalyl-CoA lyase: KALB_2473.
(12) Glyoxylate + Acetyl-CoA <=> L-Malyl-CoA. Reaction R00473 (KALB_2473), as in step 5 of module M00012.
(13) L-Malyl-CoA => (S)-Malate. Reaction R10612. No gene is listed for this step.
(14) (S)-Malate <=> Oxaloacetate. Reaction R00342 (KALB_8067), as in step 10 of module M00009.

Photorespiration (module M00532, partly present):
(1) D-Ribulose 1,5-bisphosphate => 2-Phosphoglycolate + 3-Phospho-D-glycerate. Reaction R03140. No gene is listed for this step.
(2) 2-Phosphoglycolate => Glycolate. Reaction R01334. No gene is listed for this step.
(3) Glycolate + Oxygen => Glyoxylate + Hydrogen peroxide. Reaction R00475. No gene is listed for this step.
(4) Hydrogen peroxide => Oxygen. 2 Hydrogen peroxide <=> Oxygen + 2 H2O (R00009, EC 1.11.1.6). Catalysed by catalase: KALB_1202, KALB_274, KALB_4545, KALB_6345.
(5) From the product of step 3: Glyoxylate + L-Glutamate => 2-Oxoglutarate + Glycine. Glycine + 2-Oxoglutarate <=> Glyoxylate + L-Glutamate (R00372, EC 2.6.1.44). Catalysed by alanine-glyoxylate transaminase / serine-glyoxylate transaminase / serine-pyruvate transaminase: KALB_2700.
* Alternative to step 5: Glyoxylate => Glycine. L-Alanine + Glyoxylate <=> Pyruvate + Glycine (R00369, EC 2.6.1.44). Catalysed by alanine-glyoxylate transaminase / serine-glyoxylate transaminase / serine-pyruvate transaminase: KALB_2700.
(6) Glycine => L-Serine. 5,10-Methylenetetrahydrofolate + Glycine + H2O <=> Tetrahydrofolate + L-Serine (R00945, EC 2.1.2.1). Catalysed by glycine hydroxymethyltransferase: KALB_2819, KALB_8116.
(7) L-Serine + Glyoxylate <=> Hydroxypyruvate + Glycine (R00588, EC 2.6.1.45). Catalysed by alanine-glyoxylate transaminase / serine-glyoxylate transaminase / serine-pyruvate transaminase: KALB_2700.
(8) Hydroxypyruvate => D-Glycerate. Reaction R01388 or R01392. No gene is listed for this step.
(9) D-Glycerate => 3-Phospho-D-glycerate. Reaction R01514. No gene is listed for this step.
(10) From the product of step 7: Glycine => Ammonia. Reaction R01221 (KALB_3683, KALB_1941, KALB_1948, KALB_8114, KALB_3677, KALB_8115), as in step 4 of module M00621.

Further reactions:
* Acetyl-CoA => Malonyl-CoA. ATP + Acetyl-CoA + HCO3- <=> ADP + Orthophosphate + Malonyl-CoA (R00742, EC 6.4.1.2). Catalysed by acetyl-CoA carboxylase biotin carboxyl carrier protein: KALB_7868; acetyl-CoA/propionyl-CoA/long-chain acyl-CoA carboxylase, biotin carboxylase, biotin carboxyl carrier protein: KALB_7969; acetyl-CoA/propionyl-CoA carboxylase carboxyl transferase subunit: KALB_1214.
* 3-Hydroxypropionyl-CoA => Propenoyl-CoA. 3-Hydroxypropionyl-CoA <=> Propenoyl-CoA + H2O (R03045, EC 4.2.1.17). Catalysed by 3-hydroxyacyl-CoA dehydrogenase / enoyl-CoA hydratase / 3-hydroxybutyryl-CoA epimerase: KALB_7733.
* (3S)-Citramalyl-CoA <=> Acetyl-CoA + Pyruvate (R00237, EC 4.1.3.25). Catalysed by malyl-CoA/(S)-citramalyl-CoA lyase: KALB_2473.
* Crotonoyl-CoA <=> (S)-3-Hydroxybutanoyl-CoA. (S)-3-Hydroxybutanoyl-CoA <=> Crotonoyl-CoA + H2O (R03026, EC 4.2.1.17). Catalysed by 3-hydroxyacyl-CoA dehydrogenase / enoyl-CoA hydratase / 3-hydroxybutyryl-CoA epimerase: KALB_7733.
* (S)-3-Hydroxybutanoyl-CoA <=> Acetoacetyl-CoA. (S)-3-Hydroxybutanoyl-CoA + NAD+ <=> Acetoacetyl-CoA + NADH + H+ (R01975, EC 1.1.1.35). Catalysed by 3-hydroxyacyl-CoA dehydrogenase / enoyl-CoA hydratase / 3-hydroxybutyryl-CoA epimerase: KALB_7733.
* Acetoacetyl-CoA <=> Acetyl-CoA. 2 Acetyl-CoA <=> CoA + Acetoacetyl-CoA (R00238, EC 2.3.1.9). Catalysed by acetyl-CoA C-acetyltransferase: KALB_1927, KALB_3392, KALB_3397, KALB_6381, KALB_7546, KALB_7732, KALB_838, KALB_8678.
* (2S)-Ethylmalonyl-CoA <=> (2R)-Ethylmalonyl-CoA (R09979, EC 5.1.99.1). Catalysed by methylmalonyl-CoA/ethylmalonyl-CoA epimerase: KALB_7547.
* (2R)-Ethylmalonyl-CoA <=> (2S)-Methylsuccinyl-CoA (R09292, EC 5.4.99.63). Catalysed by ethylmalonyl-CoA mutase: KALB_7597.
* (S)-Malate <=> Pyruvate. (S)-Malate + NAD+ <=> Pyruvate + CO2 + NADH + H+ (R00214, EC 1.1.1.38). Catalysed by malate dehydrogenase (oxaloacetate-decarboxylating): KALB_549, KALB_5592, KALB_7853.
* Acetate <=> Acetyl phosphate. ATP + Acetate <=> ADP + Acetyl phosphate (R00315, EC 2.7.2.1). Catalysed by acetate kinase: KALB_3567.
* Acetate => Acetyl-CoA. ATP + Acetate + CoA <=> AMP + Diphosphate + Acetyl-CoA (R00235, EC 6.2.1.1). Catalysed by acetyl-CoA synthetase: KALB_1369, KALB_314, KALB_4169.
* 10-Formyltetrahydrofolate => 5,10-Methenyltetrahydrofolate. 5,10-Methenyltetrahydrofolate + H2O <=> 10-Formyltetrahydrofolate + H+ (R01655, EC 3.5.4.9). Catalysed by methylenetetrahydrofolate dehydrogenase (NADP+) / methenyltetrahydrofolate cyclohydrolase: KALB_6707, KALB_8070; methenyltetrahydrofolate cyclohydrolase: KALB_6706.
* 5,10-Methenyltetrahydrofolate => 5,10-Methylenetetrahydrofolate. 5,10-Methylenetetrahydrofolate + NADP+ <=> 5,10-Methenyltetrahydrofolate + NADPH (R01220, EC 1.5.1.5). Catalysed by methylenetetrahydrofolate dehydrogenase (NADP+) / methenyltetrahydrofolate cyclohydrolase: KALB_6707, KALB_8070.
* 5,10-Methylenetetrahydrofolate => 5-Methyltetrahydrofolate. 5-Methyltetrahydrofolate + NAD+ <=> 5,10-Methylenetetrahydrofolate + NADH + H+ (R07168, EC 1.5.1.54). Catalysed by methylenetetrahydrofolate reductase (NADH): KALB_6730.
* 3-Oxopropanoate => Acetyl-CoA. 3-Oxopropanoate + CoA + NAD+ <=> Acetyl-CoA + CO2 + NADH + H+ (R00705, EC 1.2.1.18, 1.2.1.27). Catalysed by malonate-semialdehyde dehydrogenase (acetylating) / methylmalonate-semialdehyde dehydrogenase: KALB_2166, KALB_3285, KALB_8540.
* 3-Oxopropanoate => Acetyl-CoA. 3-Oxopropanoate + CoA + NADP+ <=> Acetyl-CoA + CO2 + NADPH + H+ (R00706, EC 1.2.1.18). Catalysed by malonate-semialdehyde dehydrogenase (acetylating) / methylmalonate-semialdehyde dehydrogenase: KALB_2166, KALB_3285, KALB_8540.
* 2-Dehydro-3-deoxy-D-gluconate => 2-Dehydro-3-deoxy-6-phospho-D-gluconate. ATP + 2-Dehydro-3-deoxy-D-gluconate <=> ADP + 2-Dehydro-3-deoxy-6-phospho-D-gluconate (R01541, EC 2.7.1.45). Catalysed by 2-dehydro-3-deoxygluconokinase: KALB_6485.
* O-Acetyl-L-serine + Hydrogen sulfide => L-Cysteine. O-Acetyl-L-serine + Hydrogen sulfide <=> L-Cysteine + Acetate (R00897, EC 2.5.1.47). Catalysed by cysteine synthase: KALB_8317.
* D-Ribose 5-phosphate <=> 5-Phospho-alpha-D-ribose 1-diphosphate. ATP + D-Ribose 5-phosphate <=> AMP + 5-Phospho-alpha-D-ribose 1-diphosphate (R01049, EC 2.7.6.1). Catalysed by ribose-phosphate pyrophosphokinase: KALB_1997, KALB_5456, KALB_788.
* Pyruvate => Acetyl-CoA. Pyruvate + CoA + NAD+ <=> Acetyl-CoA + CO2 + NADH + H+ (R00209, EC 1.2.1.104). Catalysed by pyruvate dehydrogenase E1 component subunit alpha: KALB_4170; pyruvate dehydrogenase E1 component subunit beta: KALB_4171; pyruvate dehydrogenase E1 component: KALB_1850, KALB_67; dihydrolipoyl dehydrogenase: KALB_1941; pyruvate dehydrogenase E2 component (dihydrolipoyllysine-residue acetyltransferase): KALB_1940, KALB_4172.
* Crotonoyl-CoA => Butanoyl-CoA. Butanoyl-CoA + NADP+ <=> Crotonoyl-CoA + NADPH + H+ (R09738, EC 1.3.1.86). Catalysed by crotonyl-CoA reductase: KALB_7555.
* (S)-3-Hydroxybutanoyl-CoA <=> Acetoacetyl-CoA. (S)-3-Hydroxybutanoyl-CoA + NADP+ <=> Acetoacetyl-CoA + NADPH + H+ (R01976, EC 1.1.1.157). Catalysed by 3-hydroxybutyryl-CoA dehydrogenase: KALB_2098, KALB_3547, KALB_3797, KALB_6552, KALB_7566.
* 2-Oxoglutarate => Succinyl-CoA. 2-Oxoglutarate + CoA + NAD+ <=> Succinyl-CoA + CO2 + NADH + H+ (R08549, EC 1.2.1.105). Catalysed by dihydrolipoyl dehydrogenase: KALB_1941; multifunctional 2-oxoglutarate metabolism enzyme: KALB_7840.
* alpha-D-Glucose 6-phosphate <=> beta-D-Fructose 6-phosphate (R02740, EC 5.3.1.9). Catalysed by glucose-6-phosphate isomerase: KALB_2810.
* L-Serine => Ammonia + Pyruvate. L-Serine <=> Pyruvate + Ammonia (R00220, EC 4.3.1.17, 4.3.1.19). Catalysed by L-serine dehydratase: KALB_7802; threonine dehydratase: KALB_7242, KALB_7452, KALB_846.
* D-Gluconic acid => 6-Phospho-D-gluconate. ATP + D-Gluconic acid <=> ADP + 6-Phospho-D-gluconate (R01737, EC 2.7.1.12). Catalysed by gluconokinase: KALB_2289, KALB_271.
* Formaldehyde => Formate. S-(Hydroxymethyl)glutathione + NAD+ <=> S-Formylglutathione + NADH + H+ (R06983, EC 1.1.1.284). Catalysed by S-(hydroxymethyl)glutathione dehydrogenase / alcohol dehydrogenase: KALB_3416.

Other genes on the map:
* KALB_8550: hypothetical protein [K22969; EC 1.1.1.47]

Modules complete in this genome:
* Serine biosynthesis, glycerate-3P => serine (M00020)
* Citrate cycle, first carbon oxidation, oxaloacetate => 2-oxoglutarate (M00010)
* Citrate cycle, second carbon oxidation, 2-oxoglutarate => oxaloacetate (M00011)
* Glyoxylate cycle (M00012)
* Glycolysis, core module involving three-carbon compounds (M00002)
* Pentose phosphate pathway (Pentose phosphate cycle) (M00004)
* PRPP biosynthesis, ribose-5P => PRPP (M00005)
* Pentose phosphate pathway, oxidative phase, glucose-6P => ribulose-5P (M00006)
* Glycolysis (Embden-Meyerhof pathway), glucose => pyruvate (M00001)
* Pentose phosphate pathway, non-oxidative phase, fructose-6P => ribose-5P (M00007)
* Entner-Doudoroff pathway, glucose-6P => glyceraldehyde-3P + pyruvate (M00008)
* Citrate cycle (TCA cycle, Krebs cycle) (M00009)
* Propanoyl-CoA metabolism, propanoyl-CoA => succinyl-CoA (M00741)
* Glycine cleavage system (M00621)
* Pyruvate oxidation, pyruvate => acetyl-CoA (M00307)
* Methylcitrate cycle (M00982)
